AGORA2 Streptococcus agalactiae MRI Z1 211, a genome-scale metabolic model of Streptococcus agalactiae MRI Z1 211: subsystems with one or two reactions

- 2-Hydroxymuconate <-> 4-Oxalocrotonate in the cytosol. 4-oxalocrotonate tautomerase (EC 5.3.2.6), encoded by SAG0159_RS115795.
Subsystem: Benzoate degradation

- ATP + Dimethylallyl diphosphate + proton <-> Isopentenyladenosine-5-triphosphate + Diphosphate in the cytosol. 2-Isopentenyl-diphosphate:ATP delta2-isopentenyltransferase, encoded by folP [WP_000690157.1] or SAG0159_RS115970.
- ADP + Dimethylallyl diphosphate + proton <-> Isopnetenyladenosine-5-diphosphate + Diphosphate in the cytosol. 2-Isopentenyl-diphosphate:ADP delta2-isopentenyltransferase, encoded by folP [WP_000690157.1] or SAG0159_RS115970.
Subsystem: Zeatin biosynthesis

- (Hydroxymethylphenyl)succinyl-CoA + Nicotinamide adenine dinucleotide <-> Benzoylsuccinyl-CoA + proton + Nicotinamide adenine dinucleotide - reduced in the cytosol. (3S)-3-Hydroxyacyl-CoA:NAD+ oxidoreductase, encoded by SAG0159_RS113080.
- 4-Methylmuconolactone <-> 3-Methylmuconolactone in the cytosol. 4-Carboxymethyl-4-methylbut-2-en-1,4-olide methylmutase, encoded by WP_001182532.1.
Subsystem: Toluene degradation

- 3-hydroxypropanoyl-CoA(4-) <-> Water + acryloyl-CoA(4-) in the cytosol. 3-Hydroxypropionyl-CoA hydro-lyase, encoded by WP_000667365.1.
Subsystem: Carbon fixation pathways in prokaryotes

- 4-nitrophenyl phosphate(2-) + Water -> proton + hydrogenphosphate + 4-Hydroxynitrobenzene, p-Nitrophenol in the cytosol. 4-Nitrophenyl phosphate phosphohydrolase (EC 3.1.3.1, 3.1.3.2, 3.1.3.41), encoded by QOR44_RS06790 [WP_000721261.1].
- Benzaldehyde cyanohydrin <-> Benzaldehyde + hydrogen cyanide in the cytosol. Mandelonitrile benzaldehyde-lyase, encoded by WP_000934329.1.
Subsystem: Aminobenzoate degradation

- Apigenin 7-O-beta-D-glucoside + UDP-apiose <-> Apigenin 7-O-[beta-D-apiosyl-(1->2)-beta-D-glucoside] + proton + UDP in the cytosol. UDP-apiose:apigenin 7-O-beta-D-glucoside 2-O-beta-D-apiofuranosyltransferase, encoded by SAG0159_RS119315.
- Digalacturonate + Water <-> 2 D-Galacturonate in the cytosol. Digalacturonate hydrolase, encoded by SAG0159_RS120125.
Subsystem: Plant polysaccharide degradation

- CMP-N-acetyl-beta-neuraminate(2-) + alpha-N-acetylneuraminosyl-(2->3)-beta-D-galactosyl-(1->4)-beta-D-glucosylceramide(1-) <-> CMP + GD3 + proton in the cytosol. CMP-N-acetylneuraminate:alpha-N-acetylneuraminyl-2,3-beta-D-galactoside alpha-2,8-N-acetylneuraminyltransferase, encoded by SAG0159_RS118980.
- alpha-N-Acetylneuraminyl-2,3-beta-D-galactosyl-R + CMP-N-acetyl-beta-neuraminate(2-) <-> alpha-N-Acetylneuraminyl-2,8-alpha-N-acetylneuraminyl-2,3-beta-D- galactosyl-R + CMP + proton in the cytosol. CMP-N-acetylneuraminate:alpha-N-acetylneuraminyl-2,3-beta-D-galactoside alpha-2,8-N-acetylneuraminyltransferase, encoded by SAG0159_RS118980.
Subsystem: N-glycan degradation

- Holocarboxylase (biotin covalent bound to Lys residue of apoC) + ATP + Bicarbonate -> ADP + Carboxybiotin-carboxyl-carrier protein + proton + hydrogenphosphate in the cytosol. biotin-carboxyl-carrier-protein:carbon-dioxide ligase (ADP-forming), encoded by (SAG0159_RS117650 and SAG0159_RS119540 and SAG0159_RS119550 and unknown gene) or WP_001084004.1.
- S-Adenosyl-L-methionine + Dethiobiotin + Sulfur -> Biotin + 5-Deoxyadenosine + proton + L-methionine in the cytosol. Biotin synthase (EC 2.8.1.6), encoded by 1154874.3.504.peg.
Subsystem: Biotin metabolism

- Biuret + Water <-> Allophanate + Ammonium in the cytosol. biuret amidohydrolase, encoded by WP_000594936.1 or def [WP_001272875.1] or SAG0159_RS111530 or SAG0159_RS119990.
- Biuret + Water + proton <-> Carbon dioxide + Ammonium + Urea in the cytosol. Biuret amidohydrolase, encoded by SAG0159_RS119990 or def [WP_001272875.1] or WP_000594936.1 or SAG0159_RS111530.
Subsystem: Atrazine degradation

- (3S)-Citryl-CoA <-> Acetyl-CoA + proton + Oxaloacetate in the cytosol. (3S)-citryl-CoA oxaloacetate-lyase (acetyl-CoA-forming), encoded by WP_000134317.1 or SAG0159_RS112425.
- 2-Oxobutanoate + Carbon dioxide <-> proton + Methyloxaloacetate in the cytosol. methyloxaloacetate carboxy-lyase (2-oxobutanoate-forming), encoded by WP_000348826.1 or SAG0159_RS111485.
Subsystem: C5-branched dibasic acid metabolism

- 25(S)-trihydroxycoprostanoyl-CoA + Nicotinamide adenine dinucleotide <-> 3a,7a-Dihydroxy-5b-24-oxocholestanoyl-CoA + proton + Nicotinamide adenine dinucleotide - reduced in the cytosol. 3alpha,7alpha,24-trihydroxy-5beta-cholestanoyl-CoA oxidoreductase (NAD), encoded by SAG0159_RS113080.
Subsystem: Steroid metabolism

- L-Glutamyl-tRNA(Glu) + proton + Nicotinamide adenine dinucleotide phosphate - reduced -> L-Glutamate 1-semialdehyde + Nicotinamide adenine dinucleotide phosphate + tRNA (Glu) in the cytosol. glutamyl-tRNA reductase (EC 1.2.1.70), no gene assigned.
- ATP + L-glutamate + tRNA (Glu) -> AMP + L-Glutamyl-tRNA(Glu) + Diphosphate in the cytosol. Glutamyl-tRNA synthetase (EC 6.1.1.17), encoded by SAG0159_RS113995.
Subsystem: tRNA Charging

- Water + sphingomyelin betaine -> choline phosphate(1-) + N-acylsphingosine + proton in the cytosol. Sphingomyelin Phosphodiesterase (EC 3.1.4.12), encoded by WP_000033919.1 or SAG0159_RS120210.
Subsystem: Sphingolipid metabolism

- 3a,7a-Dihydroxy-5b-24-oxocholestanoyl-CoA + Coenzyme A -> chenodeoxycholoyl coenzyme a + Propanoyl-CoA in the cytosol. Propanoyl Coenzyme A C-Acyltransferase cytosolic, encoded by WP_000136506.1.
- Nicotinamide adenine dinucleotide + 5beta-cholestane-3alpha,7alpha,26-triol <-> proton + Nicotinamide adenine dinucleotide - reduced + 3alpha,7alpha-dihydroxy-5beta-cholestan-26-al in the cytosol. Alcohol Dehydrogenase Bile Acid Biosynthesis, encoded by SAG0159_RS114850 or QOR44_RS07990 [WP_001200719.1] or SAG0159_RS114855.
Subsystem: Bile acid synthesis

- Water + Isochorismate -> 2,3-Dihydro-2,3-dihydroxybenzoate + Pyruvate in the cytosol. isochorismatase (EC 3.3.2.1), encoded by WP_000128173.1 or SAG0159_RS113015 or WP_000158740.1.
Subsystem: Biosynthesis of siderophore group nonribosomal peptides

- CTP + 3-Deoxy-D-manno-2-octulosonate -> CMP-3-deoxy-D-manno-octulosonate + Diphosphate in the cytosol. 3-deoxy-manno-octulosonate cytidylyltransferase (EC 2.7.7.38), encoded by SAG0159_RS120080 or WP_000664688.1.
- dTDP-4-dehydro-6-deoxy-L-mannose(2-) + proton + Nicotinamide adenine dinucleotide phosphate - reduced <-> dTDP-L-rhamnose + Nicotinamide adenine dinucleotide phosphate in the cytosol. dTDP-4-dehydrorhamnose reductase, reversible (EC 1.1.1.133), encoded by SAG0159_RS111985 or SAG0159_RS111985.
Subsystem: Lipopolysaccharide biosynthesis

- Protein serine <-> [Protein]-D-serine in the cytosol. [Protein]-L-serine epimerase, encoded by racE [WP_000378351.1] or SAG0159_RS112740.
- ATP + Protein histidine -> ADP + proton + Protein N-pros-phosphohistidine in the cytosol. ATP:protein-L-histidine N(pi)-phosphotransferase, encoded by SAG0159_RS114275 or WP_000047534.1.
Subsystem: Histone phosphorylation

- cis-2-Methyl-5-isopropylhexa-2,5-dienal + Water + Nicotinamide adenine dinucleotide <-> cis-2-Methyl-5-isopropylhexa-2,5-dienoic acid + 2 proton + Nicotinamide adenine dinucleotide - reduced in the cytosol. cis-2-Methyl-5-isopropylhexa-2,5-dienal dehydrogenase, encoded by WP_000542448.1 or SAG0159_RS115670.
- Water + Nicotinamide adenine dinucleotide + trans-2-Methyl-5-isopropylhexa-2,5-dienal <-> 2 proton + Nicotinamide adenine dinucleotide - reduced + trans-2-Methyl-5-isopropylhexa-2,5-dienoic acid in the cytosol. trans-2-Methyl-5-isopropylhexa-2,5-dienal dehydrogenase, encoded by WP_000542448.1 or SAG0159_RS115670.
Subsystem: Limonene and pinene degradation

- Water + N-Methyl-2-oxoglutaramate <-> 2-Oxoglutarate + methylammonium in the cytosol. N-Methyl-2-oxoglutaramate methylamidohydrolase, encoded by WP_000824603.1 or WP_000392202.1 or WP_000231326.1.
Subsystem: Primary amine metabolism

- ITP(3-) + Oxaloacetate -> Carbon dioxide + IDP(3-) + Phosphoenolpyruvate in the cytosol. ITP oxaloacetate carboxy lyase adding ITP phosphoenolpyruvate forming, irreversible, encoded by SAG0159_RS115730 or WP_000595814.1.
Subsystem: Citric acid cycle

- proton + Oxaloacetate -> Carbon dioxide + Pyruvate in the cytosol. Oxaloacetate Decarboxylase (EC 1.1.1.38, 1.1.1.40, 4.1.1.-, 4.1.1.3), encoded by WP_000348826.1 or SAG0159_RS111485.
- ATP + D-glycerate -> 3-Phospho-D-glycerate + ADP + proton in the cytosol. ATP:(R)-Glycerate 3-Phosphotransferase Ec:2.7.1.31, encoded by SAG0159_RS117470 or SAG0159_RS115565 or WP_000869908.1 or SAG0159_RS0110895.
Subsystem: Unassigned

- (Z)-Phenylacetaldehyde oxime <-> Benzyl cyanide + Water in the cytosol. (Z)-phenylacetaldehyde-oxime hydro-lyase, encoded by WP_000625941.1 or SAG0159_RS113135.
Subsystem: Cyanoamino acid metabolism

- Water + Diphosphate -> proton + 2 hydrogenphosphate in the cytosol. Inorganic Diphosphatase (EC 3.6.1.1), encoded by SAG0159_RS111850 or QOR44_RS06870 [WP_000036019.1].
Subsystem: Oxidative phosphorylation

- ATP + Lipoate <-> lipoyl-AMP(1-) + Diphosphate in the cytosol. RE1944 (EC 2.3.1.65), encoded by SAG0159_RS115690 or SAG0159_RS117900.
Subsystem: Lipoate metabolism

- Water + Se-Adenosylselenohomocysteine -> Adenosine + Selenohomocysteine in the cytosol. Se-Adenosylselenohomocysteine Hydrolase (EC 3.3.1.1), encoded by SAG0159_RS113015 or WP_000158740.1 or WP_000128173.1.
- ATP + proton + selenate -> Adenylylselenate + Diphosphate in the cytosol. Selenate Adenylyltransferase (EC 2.7.7.4), encoded by neuA [WP_000802354.1].
Subsystem: Selenoamino acid metabolism

- 2 proton + 2 superoxide -> Hydrogen peroxide + O2 in the cytosol. Superoxide Dismutase (EC 1.15.1.1), encoded by SAG0159_RS117445.
- Hydrogen peroxide + Reduced thioredoxin -> 2 Water + Oxidized thioredoxin in the cytosol. hydrogen peroxide reductase (thioredoxin) (EC 1.11.1.7), encoded by SAG0159_RS113265.
Subsystem: ROS detoxification

- Water + Hypotaurine + Nicotinamide adenine dinucleotide <-> proton + Nicotinamide adenine dinucleotide - reduced + Taurine in the cytosol. Hypotaurine:NAD+ Oxidoreductase, encoded by WP_000043877.1.
- L-arginine + Taurine <-> Ornithine + Taurocyamine in the cytosol. L-arginine:taurine amidinotransferase, encoded by SAG0159_RS115425 or SAG0159_RS113425 or SAG0159_RS113790 or fsa [WP_000873297.1].
Subsystem: Taurine and hypotaurine metabolism

- ATP + Dephospho-CoA + proton <-> Adenine + 2-(5-triphosphoribosyl)-3-dephospho-CoA in the cytosol. triphosphoribosyl-dephospho-CoA synthase, encoded by SAG0159_RS111685 or QOR44_RS02145 [WP_000156042.1] or upp [WP_000514490.1] or SAG0159_RS112670.
- Water + Peptide-L-methionine + Oxidized thioredoxin <-> Peptide-L-methionine (R)-S-oxide + Reduced thioredoxin in the cytosol. Peptide-methionine thioredoxin-disulfide S-oxidoreductase, encoded by SAG0159_RS118015.
Subsystem: Others

- N-[(R)-pantothenoyl]-L-cysteinate + ATP <-> N-((R)-4-Phosphopantothenoyl)-L-cysteine + ADP + proton in the cytosol. ATP:Pantothenate 4-Phosphotransferase (EC 2.7.1.33), encoded by SAG0159_RS118100.
Subsystem: CoA catabolism